AGORA2 Helicobacter pylori HP250BFiV: Glycerophospholipid metabolism (part 1 of 2)
Organism: Helicobacter pylori HP250BFiV
148 reactions and 32 genes.
Reactions are grouped by the subsystem they have in other AGORA2 strains.

- S-Adenosyl-L-homocysteine + Water → Adenine + S-Ribosyl-L-homocysteine in the cytoplasm. S-adenosylhomocysteine nucleosidase (EC 3.2.2.9), no gene assigned.
- 14-methyl-hexa-decanoyl-ACP + Coenzyme A ⇌ acyl carrier protein + fa12coa,Anteiso-C17:0 CoA Anteisoheptadecanoyl-CoA in the cytoplasm. 14-methyl-hexa-decanoyl-ACP[acyl-carrier-protein] transferase (EC 2.3.1.180), encoded by HMPREF1446_RS07720 or WP_001950207.1.
- 2-methylbutanoyl-CoA(4-) + acyl carrier protein ⇌ 2-methylbutanoyl-ACP,2-methylbutyryl-ACP + Coenzyme A in the cytoplasm. 2-methylbutanoyl-CoA[acyl-carrier-protein] transferase (EC 2.3.1.180), encoded by HMPREF1446_RS07720 or WP_001950207.1.
- 12-methyl-tetra-decanoyl-ACP + Coenzyme A ⇌ acyl carrier protein + fa4coa,Anteiso-C15:0 CoA Anteisopentadecanoyl-CoA in the cytoplasm. 12-methyl-tetra-decanoyl-ACP[acyl-carrier-protein] transferase (EC 2.3.1.180), encoded by HMPREF1446_RS07720 or WP_001950207.1.
- acyl carrier protein + isobutyryl-CoA(4-) ⇌ 2-methylpropionyl-ACP,isobutyryl-ACP + Coenzyme A in the cytoplasm. 2-methylpropionyl-CoA[acyl-carrier-protein] transferase (EC 2.3.1.180), encoded by HMPREF1446_RS07720 or WP_001950207.1.
- 14-methyl-pentadecanoyl-ACP + Coenzyme A ⇌ acyl carrier protein + fa6coa,Iso-C16:0 CoA Isohexadecanoyl-CoA in the cytoplasm. 14-methyl-pentadecanoyl-ACP[acyl-carrier-protein] transferase (EC 2.3.1.180), encoded by WP_001950207.1 or HMPREF1446_RS07720.
- 15-methyl-hexa-decanoyl-ACP + Coenzyme A ⇌ acyl carrier protein + fa11coa, Iso-C17:0 CoA Isoheptadecanoyl-CoA in the cytoplasm. 15-methyl-hexa-decanoyl-ACP[acyl-carrier-protein] transferase (EC 2.3.1.180), encoded by HMPREF1446_RS07720 or WP_001950207.1.
- 13-methyl-tetra-decanoyl-ACP + Coenzyme A ⇌ acyl carrier protein + fa3coa,Iso-C15:0 CoA Isopentadecanoyl-CoA in the cytoplasm. 13-methyl-tetra-decanoyl-ACP[acyl-carrier-protein] transferase (EC 2.3.1.180), encoded by WP_001950207.1 or HMPREF1446_RS07720.
- 12-methyl-tridecanoyl-ACP + Coenzyme A ⇌ acyl carrier protein + fa1coa,Iso-C14:0 CoA Isotetradecanoyl-CoA in the cytoplasm. 12-methyl-tridecanoyl-ACP[acyl-carrier-protein] transferase (EC 2.3.1.180), encoded by WP_001950207.1 or HMPREF1446_RS07720.
- acyl carrier protein + Isovaleryl-CoA ⇌ 3-methylbutanoyl-ACP,isovaleryl-ACP + Coenzyme A in the cytoplasm. 3-methylbutanoyl-CoA[acyl-carrier-protein] transferase (EC 2.3.1.180), encoded by WP_001950207.1 or HMPREF1446_RS07720.
- acyl carrier protein + Malonyl-CoA → Coenzyme A + Malonyl-[acyl-carrier protein] in the cytoplasm. Malonyl CoAacyl carrier protein S malonyltransferase, encoded by HMPREF1446_RS07720 or WP_001950207.1.
- Coenzyme A + Palmitoyl-ACP (n-C16:0ACP) ⇌ acyl carrier protein + Palmitoyl-CoA (n-C16:0CoA) in the cytoplasm. hexadecanoyl-ACP[acyl-carrier-protein] transferase (EC 2.3.1.180), encoded by WP_001950207.1 or HMPREF1446_RS07720.
- Coenzyme A + Octadecanoyl-ACP (n-C18:0ACP) ⇌ acyl carrier protein + Stearoyl-CoA (n-C18:0CoA) in the cytoplasm. stearyl-ACP[acyl-carrier-protein] transferase (EC 2.3.1.180), encoded by WP_001950207.1 or HMPREF1446_RS07720.
- Coenzyme A + Myristoyl-ACP (n-C14:0ACP) ⇌ acyl carrier protein + Tetradecanoyl-CoA (n-C14:0CoA) in the cytoplasm. tetradecanoyl-ACP[acyl-carrier-protein] transferase (EC 2.3.1.180), encoded by WP_001950207.1 or HMPREF1446_RS07720.
- 1-tetradecanoyl-sn-glycerol 3-phosphate + Tetradecanoyl-CoA (n-C14:0CoA) → Coenzyme A + 1,2-ditetradecanoyl-sn-glycerol 3-phosphate in the cytoplasm. myristoyl-1-acylglycerol-3-phosphate O-acyltransferase (EC 2.3.1.51), encoded by HMPREF1446_RS06480.
- CTP + proton + 1,2-ditetradecanoyl-sn-glycerol 3-phosphate → CDP-1,2-ditetradecanoylglycerol + Diphosphate in the cytoplasm. CDP-diacylglycerol synthetase (n-C14:0) (EC 2.7.7.41), encoded by WP_001949773.1 or HMPREF1446_RS07185.
- CDP-1,2-ditetradecanoylglycerol + Water → CMP + 2 proton + 1,2-ditetradecanoyl-sn-glycerol 3-phosphate in the cytoplasm. CDP-Diacylglycerol pyrophostatase (n-C14:0) (EC 3.6.1.26), encoded by HMPREF1446_RS06220.
- CDP-1,2-ditetradecanoylglycerol + Glycerol 3-phosphate → CMP + proton + Phosphatidylglycerophosphate (ditetradecanoyl, n-C14:0) in the cytoplasm. Phosphatidylglycerol synthase (n-C14:0) (EC 2.7.8.5), encoded by WP_000866199.1 or HMPREF1446_RS0101885.
- Water + Phosphatidylglycerophosphate (ditetradecanoyl, n-C14:0) → Phosphatidylglycerol (ditetradecanoyl, n-C14:0) + hydrogenphosphate in the cytoplasm. phosphatidylglycerol phosphate phosphatase (n-C14:0) (EC 3.1.3.27), encoded by WP_001949302.1 or HMPREF1446_RS05555.
- 2 Phosphatidylglycerol (ditetradecanoyl, n-C14:0) ⇌ cardiolipin (tetratetradecanoyl, n-C14:0) + Glycerol in the cytoplasm. myristoyl-cardiolipin synthase (EC 2.7.8.-), encoded by HMPREF1446_RS07055.
- 2 Phosphatidylglycerol (dihexadecanoyl, n-C16:0) ⇌ cardiolipin (tetrahexadecanoyl, n-C16:0) + Glycerol in the cytoplasm. palmitoyl-cardiolipin synthase (EC 2.7.8.-), encoded by HMPREF1446_RS07055.
- 2 Phosphatidylglycerol (dioctadecanoyl, n-C18:0) ⇌ cardiolipin (tetraoctadecanoyl, n-C18:0) + Glycerol in the cytoplasm. stearoyl-cardiolipin synthase (EC 2.7.8.-), encoded by HMPREF1446_RS07055.
- 2 Phosphatidylglycerol (12-methyl-tetradecanoyl, anteiso-C15) ⇌ cardiolipin (12-methyl-tetradecanoyl, anteiso-C15) + Glycerol in the cytoplasm. anteisopentadecanoyl-cardiolipin synthase (EC 2.7.8.-), encoded by HMPREF1446_RS07055.
- 2 Phosphatidylglycerol (14-methyl-hexadecanoyl, anteiso-C17) ⇌ cardiolipin (14-methyl-hexadecanoyl, anteiso-C17) + Glycerol in the cytoplasm. anteisoheptadecanoyl-cardiolipin synthase (EC 2.7.8.-), encoded by HMPREF1446_RS07055.
- 2 Phosphatidylglycerol (12-methyltridecanoyl, iso-C14) ⇌ cardiolipin (12-methyl-tridecanoyl, iso-C14) + Glycerol in the cytoplasm. isotetradecanoyl-cardiolipin synthase (EC 2.7.8.-), encoded by HMPREF1446_RS07055.
- 2 Phosphatidylglycerol (13-methyltetradecanoyl, iso-C15) ⇌ cardiolipin (13-methyl-tetradecanoyl, iso-C15) + Glycerol in the cytoplasm. isopentadecanoyl-cardiolipin synthase (EC 2.7.8.-), encoded by HMPREF1446_RS07055.
- 2 Phosphatidylglycerol (14-methylpentadecanoyl, iso-C16) ⇌ cardiolipin (14-methyl-pentadecanoyl, iso-C16) + Glycerol in the cytoplasm. isohexadecanoyl-cardiolipin synthase (EC 2.7.8.-), encoded by HMPREF1446_RS07055.
- 2 Phosphatidylglycerol (15-methyl-hexadecanoyl, iso-C17) ⇌ cardiolipin (15-methyl-hexadecanoyl, iso-C17) + Glycerol in the cytoplasm. isoheptadecanoyl-cardiolipin synthase (EC 2.7.8.-), encoded by HMPREF1446_RS07055.
- CDP-1,2-ditetradecanoylglycerol + L-serine → CMP + proton + phosphatidylserine (ditetradecanoyl, n-C14:0) in the cytoplasm. Phosphatidylserine syntase (n-C14:0) (EC 2.7.8.8), encoded by WP_001943164.1 or HMPREF1446_RS04360.
- proton + phosphatidylserine (ditetradecanoyl, n-C14:0) → Carbon dioxide + phosphatidylethanolamine (ditetradecanoyl, n-C14:0) in the cytoplasm. Phosphatidylserine decarboxylase (n-C14:0) (EC 4.1.1.65), encoded by WP_001949460.1.
- 1-octadecanoyl-sn-glycerol 3-phosphate + Stearoyl-CoA (n-C18:0CoA) → Coenzyme A + 1,2-dioctadecanoyl-sn-glycerol 3-phosphate in the cytoplasm. stearoyl-1-acylglycerol-3-phosphate O-acyltransferase (EC 2.3.1.51), encoded by HMPREF1446_RS06480.
- CTP + proton + 1,2-dioctadecanoyl-sn-glycerol 3-phosphate → CDP-1,2-dioctadecanoylglycerol + Diphosphate in the cytoplasm. CDP-diacylglycerol synthetase (n-C18:0) (EC 2.7.7.41), encoded by HMPREF1446_RS07185 or WP_001949773.1.
- CDP-1,2-dioctadecanoylglycerol + Water → CMP + 2 proton + 1,2-dioctadecanoyl-sn-glycerol 3-phosphate in the cytoplasm. CDP-Diacylglycerol pyrophostatase (n-C18:0) (EC 3.6.1.26), encoded by HMPREF1446_RS06220.
- CDP-1,2-dioctadecanoylglycerol + Glycerol 3-phosphate → CMP + proton + Phosphatidylglycerophosphate (dioctadecanoyl, n-C18:0) in the cytoplasm. Phosphatidylglycerol synthase (n-C18:0) (EC 2.7.8.5), encoded by WP_000866199.1 or HMPREF1446_RS0101885.
- Water + Phosphatidylglycerophosphate (dioctadecanoyl, n-C18:0) → Phosphatidylglycerol (dioctadecanoyl, n-C18:0) + hydrogenphosphate in the cytoplasm. phosphatidylglycerol phosphate phosphatase (n-C18:0) (EC 3.1.3.27), encoded by HMPREF1446_RS05555 or WP_001949302.1.
- CDP-1,2-dioctadecanoylglycerol + L-serine → CMP + proton + phosphatidylserine (dioctadecanoyl, n-C18:0) in the cytoplasm. Phosphatidylserine syntase (n-C18:0) (EC 2.7.8.8), encoded by HMPREF1446_RS04360 or WP_001943164.1.
- proton + phosphatidylserine (dioctadecanoyl, n-C18:0) → Carbon dioxide + phosphatidylethanolamine (dioctadecanoyl, n-C18:0) in the cytoplasm. Phosphatidylserine decarboxylase (n-C18:0) (EC 4.1.1.65), encoded by WP_001949460.1.
- 1-hexadecanoyl-sn-glycerol 3-phosphate + Palmitoyl-CoA (n-C16:0CoA) → Coenzyme A + 1,2-dihexadecanoyl-sn-glycerol 3-phosphate in the cytoplasm. palmitoyl-1-acylglycerol-3-phosphate O-acyltransferase (EC 2.3.1.51), encoded by HMPREF1446_RS06480.
- CTP + proton + 1,2-dihexadecanoyl-sn-glycerol 3-phosphate → CDP-1,2-dihexadecanoylglycerol + Diphosphate in the cytoplasm. CDP-diacylglycerol synthetase (n-C16:0) (EC 2.7.7.41), encoded by WP_001949773.1 or HMPREF1446_RS07185.
- CDP-1,2-dihexadecanoylglycerol + Water → CMP + 2 proton + 1,2-dihexadecanoyl-sn-glycerol 3-phosphate in the cytoplasm. CDP-Diacylglycerol pyrophostatase (n-C16:0) (EC 3.6.1.26), encoded by HMPREF1446_RS06220.
- CDP-1,2-dihexadecanoylglycerol + Glycerol 3-phosphate → CMP + proton + Phosphatidylglycerophosphate (dihexadecanoyl, n-C16:0) in the cytoplasm. Phosphatidylglycerol synthase (n-C16:0) (EC 2.7.8.5), encoded by WP_000866199.1 or HMPREF1446_RS0101885.
- Water + Phosphatidylglycerophosphate (dihexadecanoyl, n-C16:0) → Phosphatidylglycerol (dihexadecanoyl, n-C16:0) + hydrogenphosphate in the cytoplasm. phosphatidylglycerol phosphate phosphatase (n-C16:0) (EC 3.1.3.27), encoded by HMPREF1446_RS05555 or WP_001949302.1.
- CDP-1,2-dihexadecanoylglycerol + L-serine → CMP + proton + phosphatidylserine (dihexadecanoyl, n-C16:0) in the cytoplasm. Phosphatidylserine syntase (n-C16:0) (EC 2.7.8.8), encoded by HMPREF1446_RS04360 or WP_001943164.1.
- proton + phosphatidylserine (dihexadecanoyl, n-C16:0) → Carbon dioxide + phosphatidylethanolamine (dihexadecanoyl, n-C16:0) in the cytoplasm. Phosphatidylserine decarboxylase (n-C16:0) (EC 4.1.1.65), encoded by WP_001949460.1.
- 1-isotetradecanoyl-sn-glycerol 3-phosphate (12-methyl-tridecanoyl, iso-C14) + fa1coa,Iso-C14:0 CoA Isotetradecanoyl-CoA → Coenzyme A + proton + 1,2-diisotetradecanoyl-sn-glycerol 3-phosphate (12-methyl-tridecanoyl, iso-C14) in the cytoplasm. isotetradecanoyl-1-acylglycerol-3-phosphate O-acyltransferase (EC 2.3.1.51), encoded by HMPREF1446_RS06480.
- CTP + proton + 1,2-diisotetradecanoyl-sn-glycerol 3-phosphate (12-methyl-tridecanoyl, iso-C14) → CDP-1,2-diisotetradecanoylglycerol (12-methyl-tridecanoyl, iso-C14) + Diphosphate in the cytoplasm. isotetradecanoyl-phosphatidate cytidylyltransferase (EC 2.7.7.41), encoded by WP_001949773.1 or HMPREF1446_RS07185.
- CDP-1,2-diisotetradecanoylglycerol (12-methyl-tridecanoyl, iso-C14) + Glycerol 3-phosphate → CMP + proton + Phosphatidylglycerophosphate (12-methyltridecanoyl, iso-C14) in the cytoplasm. isotetradecanoyl-CDPdiacylglycerolsn-glycerol-3-phosphate 3-phosphatidyltransferase (EC 2.7.8.5), encoded by HMPREF1446_RS0101885 or WP_000866199.1.
- Water + Phosphatidylglycerophosphate (12-methyltridecanoyl, iso-C14) → Phosphatidylglycerol (12-methyltridecanoyl, iso-C14) + hydrogenphosphate in the cytoplasm. isotetradecanoyl-Phosphatidylglycerophosphate phosphohydrolase (EC 3.1.3.27), encoded by WP_001949302.1 or HMPREF1446_RS05555.
- CDP-1,2-diisotetradecanoylglycerol (12-methyl-tridecanoyl, iso-C14) + L-serine → CMP + proton + Phosphatidylserine (12-methyl-tridecanoyl, iso-C14) in the cytoplasm. isotetradecanoyl-CDPdiacylglycerol-serine O-phosphatidyltransferase (EC 2.7.8.8), encoded by WP_001943164.1 or HMPREF1446_RS04360.
- proton + Phosphatidylserine (12-methyl-tridecanoyl, iso-C14) → Carbon dioxide + Phosphatidylethanolamine (12-methyl-tridecanoyl, iso-C14) in the cytoplasm. isotetradecanoyl-phosphatidylserine decarboxylase (EC 4.1.1.65), encoded by WP_001949460.1.
- Glycerol 3-phosphate + proton + fa1coa,Iso-C14:0 CoA Isotetradecanoyl-CoA → 1-isotetradecanoyl-sn-glycerol 3-phosphate (12-methyl-tridecanoyl, iso-C14) + Coenzyme A in the cytoplasm. isotetradecanoyl-glycerol-3-phosphate O-acyltransferase (EC 2.3.1.15), encoded by WP_001877123.1 or (HMPREF1446_RS07115 and HMPREF1446_RS08965).
- 1-isopentadecanoyl-sn-glycerol 3-phosphate (13-methyl-tetradecanoyl, iso-C15) + fa3coa,Iso-C15:0 CoA Isopentadecanoyl-CoA → Coenzyme A + proton + 1,2-diisopentadecanoyl-sn-glycerol 3-phosphate (13-methyl-tetradecanoyl, iso-C15) in the cytoplasm. isopentadecanoyl-1-acylglycerol-3-phosphate O-acyltransferase (EC 2.3.1.51), encoded by HMPREF1446_RS06480.
- CTP + proton + 1,2-diisopentadecanoyl-sn-glycerol 3-phosphate (13-methyl-tetradecanoyl, iso-C15) → CDP-1,2-diisopentadecanoylglycerol (13-methyl-tetradecanoyl, iso-C15) + Diphosphate in the cytoplasm. isopentadecanoyl-phosphatidate cytidylyltransferase (EC 2.7.7.41), encoded by WP_001949773.1 or HMPREF1446_RS07185.
- CDP-1,2-diisopentadecanoylglycerol (13-methyl-tetradecanoyl, iso-C15) + Glycerol 3-phosphate → CMP + proton + Phosphatidylglycerophosphate (13-methyltetradecanoyl, iso-C15) in the cytoplasm. isopentadecanoyl-CDPdiacylglycerolsn-glycerol-3-phosphate 3-phosphatidyltransferase (EC 2.7.8.5), encoded by WP_000866199.1 or HMPREF1446_RS0101885.
- Water + Phosphatidylglycerophosphate (13-methyltetradecanoyl, iso-C15) → Phosphatidylglycerol (13-methyltetradecanoyl, iso-C15) + hydrogenphosphate in the cytoplasm. isopentadecanoyl-Phosphatidylglycerophosphate phosphohydrolase (EC 3.1.3.27), encoded by WP_001949302.1 or HMPREF1446_RS05555.
- CDP-1,2-diisopentadecanoylglycerol (13-methyl-tetradecanoyl, iso-C15) + L-serine → CMP + proton + Phosphatidylserine (13-methyl-tetradecanoyl, iso-C15) in the cytoplasm. isopentadecanoyl-CDPdiacylglycerol-serine O-phosphatidyltransferase (EC 2.7.8.8), encoded by WP_001943164.1 or HMPREF1446_RS04360.
- proton + Phosphatidylserine (13-methyl-tetradecanoyl, iso-C15) → Carbon dioxide + Phosphatidylethanolamine (13-methyl-tetradecanoyl, iso-C15) in the cytoplasm. isopentadecanoyl-phosphatidylserine decarboxylase (EC 4.1.1.65), encoded by WP_001949460.1.
- Glycerol 3-phosphate + proton + fa3coa,Iso-C15:0 CoA Isopentadecanoyl-CoA → 1-isopentadecanoyl-sn-glycerol 3-phosphate (13-methyl-tetradecanoyl, iso-C15) + Coenzyme A in the cytoplasm. isopentadecanoyl-glycerol-3-phosphate O-acyltransferase (EC 2.3.1.15), encoded by WP_001877123.1 or (HMPREF1446_RS07115 and HMPREF1446_RS08965).
- 1-isoheptadecanoyl-sn-glycerol 3-phosphate (15-methyl-hexadecanoyl, iso-C17) + fa11coa, Iso-C17:0 CoA Isoheptadecanoyl-CoA → Coenzyme A + 1,2-diisoheptadecanoyl-sn-glycerol 3-phosphate (15-methyl-hexadecanoyl, iso-C17) in the cytoplasm. isoheptadecanoyl-1-acylglycerol-3-phosphate O-acyltransferase (EC 2.3.1.51), encoded by HMPREF1446_RS06480.
- CTP + proton + 1,2-diisoheptadecanoyl-sn-glycerol 3-phosphate (15-methyl-hexadecanoyl, iso-C17) → CDP-1,2-diisoheptadecanoylglycerol (15-methyl-hexadecanoyl, iso-C17) + Diphosphate in the cytoplasm. isoheptadecanoyl-phosphatidate cytidylyltransferase (EC 2.7.7.41), encoded by HMPREF1446_RS07185 or WP_001949773.1.
- CDP-1,2-diisoheptadecanoylglycerol (15-methyl-hexadecanoyl, iso-C17) + Glycerol 3-phosphate → CMP + proton + Phosphatidylglycerophosphate (15-methyl-hexadecanoyl, iso-C17) in the cytoplasm. isoheptadecanoyl-CDPdiacylglycerolsn-glycerol-3-phosphate 3-phosphatidyltransferase (EC 2.7.8.5), encoded by HMPREF1446_RS0101885 or WP_000866199.1.
- Water + Phosphatidylglycerophosphate (15-methyl-hexadecanoyl, iso-C17) → Phosphatidylglycerol (15-methyl-hexadecanoyl, iso-C17) + hydrogenphosphate in the cytoplasm. isoheptadecanoyl-Phosphatidylglycerophosphate phosphohydrolase (EC 3.1.3.27), encoded by HMPREF1446_RS05555 or WP_001949302.1.
- CDP-1,2-diisoheptadecanoylglycerol (15-methyl-hexadecanoyl, iso-C17) + L-serine → CMP + proton + Phosphatidylserine (15-methyl-hexadecanoyl, iso-C17) in the cytoplasm. isoheptadecanoyl-CDPdiacylglycerol-serine O-phosphatidyltransferase (EC 2.7.8.8), encoded by HMPREF1446_RS04360 or WP_001943164.1.
- proton + Phosphatidylserine (15-methyl-hexadecanoyl, iso-C17) → Carbon dioxide + Phosphatidylethanolamine (15-methyl-hexadecanoyl, iso-C17) in the cytoplasm. isoheptadecanoyl-phosphatidylserine decarboxylase (EC 4.1.1.65), encoded by WP_001949460.1.
- Glycerol 3-phosphate + fa11coa, Iso-C17:0 CoA Isoheptadecanoyl-CoA → 1-isoheptadecanoyl-sn-glycerol 3-phosphate (15-methyl-hexadecanoyl, iso-C17) + Coenzyme A in the cytoplasm. isoheptadecanoyl-glycerol-3-phosphate O-acyltransferase (EC 2.3.1.15), encoded by WP_001877123.1 or (HMPREF1446_RS08965 and HMPREF1446_RS07115).
- 1-isohexadecanoyl-sn-glycerol 3-phosphate (14-methyl-pentadecanoyl, iso-C16) + fa6coa,Iso-C16:0 CoA Isohexadecanoyl-CoA → Coenzyme A + proton + 1,2-diisohexadecanoyl-sn-glycerol 3-phosphate (14-methyl-pentadecanoyl, iso-C16) in the cytoplasm. isohexadecanoyl-1-acylglycerol-3-phosphate O-acyltransferase (EC 2.3.1.51), encoded by HMPREF1446_RS06480.
- CTP + proton + 1,2-diisohexadecanoyl-sn-glycerol 3-phosphate (14-methyl-pentadecanoyl, iso-C16) → CDP-1,2-diisohexadecanoylglycerol (14-methyl-pentadecanoyl, iso-C16) + Diphosphate in the cytoplasm. isohexadecanoyl-phosphatidate cytidylyltransferase (EC 2.7.7.41), encoded by HMPREF1446_RS07185 or WP_001949773.1.
- CDP-1,2-diisohexadecanoylglycerol (14-methyl-pentadecanoyl, iso-C16) + Glycerol 3-phosphate → CMP + proton + Phosphatidylglycerophosphate (14-methylpentadecanoyl, iso-C16) in the cytoplasm. isohexadecanoyl-CDPdiacylglycerolsn-glycerol-3-phosphate 3-phosphatidyltransferase (EC 2.7.8.5), encoded by HMPREF1446_RS0101885 or WP_000866199.1.
- Water + Phosphatidylglycerophosphate (14-methylpentadecanoyl, iso-C16) → Phosphatidylglycerol (14-methylpentadecanoyl, iso-C16) + hydrogenphosphate in the cytoplasm. isohexadecanoyl-Phosphatidylglycerophosphate phosphohydrolase (EC 3.1.3.27), encoded by WP_001949302.1 or HMPREF1446_RS05555.
- CDP-1,2-diisohexadecanoylglycerol (14-methyl-pentadecanoyl, iso-C16) + L-serine → CMP + proton + Phosphatidylserine (14-methyl-pentadecanoyl, iso-C16) in the cytoplasm. isohexadecanoyl-CDPdiacylglycerol-serine O-phosphatidyltransferase (EC 2.7.8.8), encoded by WP_001943164.1 or HMPREF1446_RS04360.
- proton + Phosphatidylserine (14-methyl-pentadecanoyl, iso-C16) → Carbon dioxide + Phosphatidylethanolamine (14-methyl-pentadecanoyl, iso-C16) in the cytoplasm. isohexadecanoyl-phosphatidylserine decarboxylase (EC 4.1.1.65), encoded by WP_001949460.1.
- Glycerol 3-phosphate + proton + fa6coa,Iso-C16:0 CoA Isohexadecanoyl-CoA → 1-isohexadecanoyl-sn-glycerol 3-phosphate (14-methyl-pentadecanoyl, iso-C16) + Coenzyme A in the cytoplasm. isohexadecanoyl-glycerol-3-phosphate O-acyltransferase (EC 2.3.1.15), encoded by WP_001877123.1 or (HMPREF1446_RS08965 and HMPREF1446_RS07115).
- 1-anteisopentadecanoyl-sn-glycerol 3-phosphate (12-methyl-tetradecanoyl, anteiso-C15) + fa4coa,Anteiso-C15:0 CoA Anteisopentadecanoyl-CoA → Coenzyme A + proton + 1,2-dianteisopentadecanoyl-sn-glycerol 3-phosphate (12-methyl-tetradecanoyl, anteiso-C15) in the cytoplasm. anteisopentadecanoyl-1-acylglycerol-3-phosphate O-acyltransferase (EC 2.3.1.51), encoded by HMPREF1446_RS06480.
- CTP + proton + 1,2-dianteisopentadecanoyl-sn-glycerol 3-phosphate (12-methyl-tetradecanoyl, anteiso-C15) → CDP-1,2-dianteisopentadecanoylglycerol (12-methyl-tetradecanoyl, anteiso-C15) + Diphosphate in the cytoplasm. anteisopentadecanoyl-phosphatidate cytidylyltransferase (EC 2.7.7.41), encoded by HMPREF1446_RS07185 or WP_001949773.1.